Lahtvee2016 - Automatically generated model for S. cerevisiae - temp33_2 (BioModels MODEL1511100023): Glycolysis / Gluconeogenesis
Organism: Saccharomyces cerevisiae
16 reactions.

1. Glucokinase GLK1, EC 2.7.1.2
   ATP + alpha-D-glucose -> ADP + alpha-D-glucose 6-phosphate  (cytosol)

2. Glucose-6-phosphate isomerase, EC 5.3.1.9
   alpha-D-glucose 6-phosphate <-> beta-D-fructofuranose 6-phosphate  (cytosol)

3. Phosphofructokinase 1, EC 2.7.1.11
   ATP + beta-D-fructofuranose 6-phosphate -> ADP + beta-D-fructofuranose 1,6-bisphosphate  (cytosol)

4. Fructose-bisphosphate aldolase, EC 4.1.2.13
   beta-D-fructofuranose 1,6-bisphosphate <-> D-glyceraldehyde 3-phosphate + glycerone phosphate  (cytosol)

5. Glyceraldehyde-3-phosphate dehydrogenase 1, EC 1.2.1.12
   NAD(+) + D-glyceraldehyde 3-phosphate + phosphate <-> NADH + 3-phospho-D-glyceroyl phosphate  (cytosol)

6. Phosphoglycerate kinase, EC 2.7.2.3
   ADP + 3-phospho-D-glyceroyl phosphate <-> ATP + 3-phospho-D-glycerate  (cytosol)

7. Phosphoglycerate mutase 1, EC 5.4.2.1
   3-phospho-D-glycerate <-> 2-phospho-D-glycerate  (cytosol)

8. Enolase 1, EC 4.2.1.11
   2-phospho-D-glycerate <-> phosphoenolpyruvate + H2O  (cytosol)

9. Pyruvate kinase 1, EC 2.7.1.40
   ADP + phosphoenolpyruvate <-> ATP + pyruvate  (cytosol)

10. Triosephosphate isomerase, EC 5.3.1.1
   glycerone phosphate <-> D-glyceraldehyde 3-phosphate  (cytosol)

11. Glucose-6-phosphate isomerase, EC 5.3.1.9
   beta-D-glucose 6-phosphate <-> beta-D-fructofuranose 6-phosphate  (cytosol)

12. Glucose-6-phosphate isomerase, EC 5.3.1.9
   alpha-D-glucose 6-phosphate <-> beta-D-glucose 6-phosphate  (cytosol)

13. Glucokinase GLK1, EC 2.7.1.2
   ATP + alpha-D-mannose -> ADP + D-mannose 6-phosphate  (cytosol)

14. Hexokinase-1, EC 2.7.1.1
   ATP + D-fructose -> ADP + beta-D-fructofuranose 6-phosphate  (cytosol)

15. Pyruvate dehydrogenase E1 component subunit alpha, mitochondrial, EC 1.2.4.1
   pyruvate + lipoamide -> S-acetyldihydrolipoamide + CO2  (mitochondria)

16. Dihydrolipoyllysine-residue acetyltransferase component of pyruvate dehydrogenase complex, mitochondrial, EC 2.3.1.12
   S-acetyldihydrolipoamide + CoA -> acetyl-CoA + dihydrolipoamide  (mitochondria)